Transport, periplasmatic in Escherichia coli DEC9A (part 1 of 6)
Subsystem of AGORA2 Escherichia coli DEC9A, a genome-scale metabolic model of Escherichia coli DEC9A, version 2.01. It holds 1150 reactions.

- 1,5-Diaminopentane [extracellular space] <-> 1,5-Diaminopentane [periplasm]. 1,5-Diaminopentane diffusion extracellular to periplasm, no gene assigned.
- 1,5-Diaminopentane [cytosol] + proton [periplasm] + L-lysine [periplasm] <-> 1,5-Diaminopentane [periplasm] + proton [cytosol] + L-lysine [cytosol]. Lysine/Cadaverine antiporter, periplasmatic, no gene assigned.
- proton [periplasm] + L-lysine [periplasm] <-> proton [cytosol] + L-lysine [cytosol]. L-lysine reversible transport via proton symport, periplasmatic, no gene assigned.
- proton [periplasm] + L-lysine [cytosol] -> proton [cytosol] + L-lysine [periplasm]. L-lysine transport out via proton antiport (cytoplasm to extracellular), periplasmatic, no gene assigned.
- L-lysine [extracellular space] <-> L-lysine [periplasm]. L-lysine diffusion extracellular to periplasm, no gene assigned.
- 1,5-Diaminopentane [cytosol] -> 1,5-Diaminopentane [periplasm]. 1,5-Diaminopentane (cadaverine) export, periplasmatic, no gene assigned.
- 1-hydroxy S-ibuprofen-glucuronide [extracellular space] <-> 1-hydroxy S-ibuprofen-glucuronide [periplasm]. 1-hydroxy S-ibuprofen-glucuronide diffusion extracellular to periplasm, no gene assigned.
- 1-hydroxy S-ibuprofen-glucuronide [periplasm] + proton [periplasm] -> 1-hydroxy S-ibuprofen-glucuronide [cytosol] + proton [cytosol]. Glucuronate transport in via proton symport (in),1-hydroxy S-ibuprofen-glucuronide, periplasmatic, no gene assigned.
- 1-hydroxy S-ibuprofen [cytosol] -> 1-hydroxy S-ibuprofen [periplasm]. beta-glucuronidase reaction product export,1-hydroxy S-ibuprofen, periplasmatic, no gene assigned.
- 1-hydroxy S-ibuprofen [extracellular space] <-> 1-hydroxy S-ibuprofen [periplasm]. 1-hydroxy S-ibuprofen diffusion extracellular to periplasm, no gene assigned.
- 1-OH-midazolam-glucuronide [extracellular space] <-> 1-OH-midazolam-glucuronide [periplasm]. 1-OH-midazolam-glucuronide diffusion extracellular to periplasm, no gene assigned.
- 1-OH-midazolam-glucuronide [periplasm] + proton [periplasm] -> 1-OH-midazolam-glucuronide [cytosol] + proton [cytosol]. Glucuronate transport in via proton symport 1-OH-midazolam-glucuronide, periplasmatic, no gene assigned.
- 1-OH-midazolam [cytosol] -> 1-OH-midazolam [periplasm]. beta-glucuronidase reaction product export 1-OH-midazolam, periplasmatic, no gene assigned.
- 1-OH-midazolam [extracellular space] <-> 1-OH-midazolam [periplasm]. 1-OH-midazolam diffusion extracellular to periplasm, no gene assigned.
- 2-Dehydro-3-deoxy-D-gluconate [extracellular space] <-> 2-Dehydro-3-deoxy-D-gluconate [periplasm]. 2-Dehydro-3-deoxy-D-gluconate diffusion extracellular to periplasm, no gene assigned.
- 2-Dehydro-3-deoxy-D-gluconate [periplasm] + proton [periplasm] <-> 2-Dehydro-3-deoxy-D-gluconate [cytosol] + proton [cytosol]. 2-dehydro-3-deoxy-D-gluconate transport via proton symport, reversible, periplasmatic, no gene assigned.
- 2-Demethylmenaquinone 8 [extracellular space] <-> 2-Demethylmenaquinone 8 [periplasm]. 2-Demethylmenaquinone 8 diffusion extracellular to periplasm, no gene assigned.
- 2-Demethylmenaquinone 8 [periplasm] + ATP [cytosol] + Water [cytosol] -> 2-Demethylmenaquinone 8 [cytosol] + ADP [cytosol] + proton [cytosol] + hydrogenphosphate [cytosol]. 2-Demethylmenaquinone 8 uptake via ABC transporter, periplasmatic, no gene assigned.
- 2-hydroxy-atorvastatin-acyl-glucuronide [extracellular space] <-> 2-hydroxy-atorvastatin-acyl-glucuronide [periplasm]. 2-hydroxy-atorvastatin-acyl-glucuronide diffusion extracellular to periplasm, no gene assigned.
- 2-hydroxy-atorvastatin-acyl-glucuronide [periplasm] + proton [periplasm] -> 2-hydroxy-atorvastatin-acyl-glucuronide [cytosol] + proton [cytosol]. Glucuronate transport in via proton symport 2-hydroxy-atorvastatin-acyl-glucuronide, periplasmatic, no gene assigned.
- 2-hydroxy-atorvastatin-acid / ortho-hydroxy-atorvastatin acid [cytosol] -> 2-hydroxy-atorvastatin-acid / ortho-hydroxy-atorvastatin acid [periplasm]. beta-glucuronidase reaction product export 2-hydroxy-atorvastatin-acid / ortho-hydroxy-atorvastatin acid, periplasmatic, no gene assigned.
- 2-hydroxy-atorvastatin-acid / ortho-hydroxy-atorvastatin acid [extracellular space] <-> 2-hydroxy-atorvastatin-acid / ortho-hydroxy-atorvastatin acid [periplasm]. 2-hydroxy-atorvastatin-acid / ortho-hydroxy-atorvastatin acid diffusion extracellular to periplasm, no gene assigned.
- 2-hydroxy-atorvastatin-lactone-glucuronide [extracellular space] <-> 2-hydroxy-atorvastatin-lactone-glucuronide [periplasm]. 2-hydroxy-atorvastatin-lactone-glucuronide diffusion extracellular to periplasm, no gene assigned.
- 2-hydroxy-atorvastatin-lactone-glucuronide [periplasm] + proton [periplasm] -> 2-hydroxy-atorvastatin-lactone-glucuronide [cytosol] + proton [cytosol]. Glucuronate transport in via proton symport 2-hydroxy-atorvastatin-lactone-glucuronide, periplasmatic, no gene assigned.
- 2-hydroxy-atorvastatin-lactone / ortho-hydroxy-atorvastatin lactone [cytosol] -> 2-hydroxy-atorvastatin-lactone / ortho-hydroxy-atorvastatin lactone [periplasm]. beta-glucuronidase reaction product export 2-hydroxy-atorvastatin-lactone / ortho-hydroxy-atorvastatin lactone, periplasmatic, no gene assigned.
- 2-hydroxy-atorvastatin-lactone / ortho-hydroxy-atorvastatin lactone [extracellular space] <-> 2-hydroxy-atorvastatin-lactone / ortho-hydroxy-atorvastatin lactone [periplasm]. 2-hydroxy-atorvastatin-lactone / ortho-hydroxy-atorvastatin lactone diffusion extracellular to periplasm, no gene assigned.
- 2-hydroxy S-ibuprofen-glucuronide [extracellular space] <-> 2-hydroxy S-ibuprofen-glucuronide [periplasm]. 2-hydroxy S-ibuprofen-glucuronide diffusion extracellular to periplasm, no gene assigned.
- 2-hydroxy S-ibuprofen-glucuronide [periplasm] + proton [periplasm] -> 2-hydroxy S-ibuprofen-glucuronide [cytosol] + proton [cytosol]. Glucuronate transport in via proton symport (in),2-hydroxy S-ibuprofen-glucuronide, periplasmatic, no gene assigned.
- 2-hydroxy-S-ibuprofen [cytosol] -> 2-hydroxy-S-ibuprofen [periplasm]. beta-glucuronidase reaction product export,2-hydroxy-S-ibuprofen, periplasmatic, no gene assigned.
- 2-hydroxy-S-ibuprofen [extracellular space] <-> 2-hydroxy-S-ibuprofen [periplasm]. 2-hydroxy-S-ibuprofen diffusion extracellular to periplasm, no gene assigned.
- 2-Oxobutanoate [extracellular space] <-> 2-Oxobutanoate [periplasm]. 2-Oxobutanoate diffusion extracellular to periplasm, no gene assigned.
- 2-Oxobutanoate [periplasm] + proton [periplasm] <-> 2-Oxobutanoate [cytosol] + proton [cytosol]. 2-Oxobutanoate transport via proton symport, reversible, periplasmatic, no gene assigned.
- 2-Hydroxy Carbamazepine Glucuronide [extracellular space] <-> 2-Hydroxy Carbamazepine Glucuronide [periplasm]. 2-Hydroxy Carbamazepine Glucuronide diffusion extracellular to periplasm, no gene assigned.
- 2-Hydroxy Carbamazepine Glucuronide [periplasm] + proton [periplasm] -> 2-Hydroxy Carbamazepine Glucuronide [cytosol] + proton [cytosol]. Glucuronate transport in via proton symport 2-Hydroxy Carbamazepine Glucuronide, periplasmatic, no gene assigned.
- 2-Hydroxycarbamazepine [cytosol] -> 2-Hydroxycarbamazepine [periplasm]. beta-glucuronidase reaction product export 2-Hydroxycarbamazepine, periplasmatic, no gene assigned.
- 2-Hydroxycarbamazepine [extracellular space] <-> 2-Hydroxycarbamazepine [periplasm]. 2-Hydroxycarbamazepine diffusion extracellular to periplasm, no gene assigned.
- 2-Hydroxymetronidazole Glucuronide [extracellular space] <-> 2-Hydroxymetronidazole Glucuronide [periplasm]. 2-Hydroxymetronidazole Glucuronide diffusion extracellular to periplasm, no gene assigned.
- 2-Hydroxymetronidazole Glucuronide [periplasm] + proton [periplasm] -> 2-Hydroxymetronidazole Glucuronide [cytosol] + proton [cytosol]. Glucuronate transport in via proton symport 2-Hydroxymetronidazole Glucuronide, periplasmatic, no gene assigned.
- 2-Hydroxymetronidazole [cytosol] -> 2-Hydroxymetronidazole [periplasm]. beta-glucuronidase reaction product export 2-Hydroxymetronidazole, periplasmatic, no gene assigned.
- 2-Hydroxymetronidazole [extracellular space] <-> 2-Hydroxymetronidazole [periplasm]. 2-Hydroxymetronidazole diffusion extracellular to periplasm, no gene assigned.
- (3,4-dihydroxyphenyl)acetate [extracellular space] <-> (3,4-dihydroxyphenyl)acetate [periplasm]. (3,4-dihydroxyphenyl)acetate diffusion extracellular to periplasm, no gene assigned.
- (3,4-dihydroxyphenyl)acetate [periplasm] + proton [periplasm] <-> (3,4-dihydroxyphenyl)acetate [cytosol] + proton [cytosol]. (3,4-dihydroxyphenyl)acetate transport in via proton symport reversible, periplasmatic, no gene assigned.
- L-dopa [extracellular space] <-> L-dopa [periplasm]. L-dopa diffusion extracellular to periplasm, no gene assigned.
- L-dopa [periplasm] + Dopamine [cytosol] <-> L-dopa [cytosol] + Dopamine [periplasm]. L-Dopa/Dopamine antiport, periplasmatic, no gene assigned.
- Dopamine [extracellular space] <-> Dopamine [periplasm]. Dopamine diffusion extracellular to periplasm, no gene assigned.
- 3-hydroxy S-ibuprofen-glucuronide [extracellular space] <-> 3-hydroxy S-ibuprofen-glucuronide [periplasm]. 3-hydroxy S-ibuprofen-glucuronide diffusion extracellular to periplasm, no gene assigned.
- 3-hydroxy S-ibuprofen-glucuronide [periplasm] + proton [periplasm] -> 3-hydroxy S-ibuprofen-glucuronide [cytosol] + proton [cytosol]. Glucuronate transport in via proton symport (in),3-hydroxy S-ibuprofen-glucuronide, periplasmatic, no gene assigned.
- 3-hydroxy S-ibuprofen [cytosol] -> 3-hydroxy S-ibuprofen [periplasm]. beta-glucuronidase reaction product export,3-hydroxy S-ibuprofen, periplasmatic, no gene assigned.
- 3-hydroxy S-ibuprofen [extracellular space] <-> 3-hydroxy S-ibuprofen [periplasm]. 3-hydroxy S-ibuprofen diffusion extracellular to periplasm, no gene assigned.
- 3-Hydroxyphenylacetate [extracellular space] <-> 3-Hydroxyphenylacetate [periplasm]. 3-Hydroxyphenylacetate diffusion extracellular to periplasm, no gene assigned.
- 3-Hydroxyphenylacetate [periplasm] + proton [periplasm] <-> 3-Hydroxyphenylacetate [cytosol] + proton [cytosol]. 3-Hydroxyphenylacetate transport in via proton symport reversible, periplasmatic, no gene assigned.
- 3-methoxy-acetaminophen [cytosol] -> 3-methoxy-acetaminophen [periplasm]. beta-glucuronidase reaction product export 3-methoxy-acetaminophen, periplasmatic, no gene assigned.
- 3-methoxy-acetaminophen [extracellular space] <-> 3-methoxy-acetaminophen [periplasm]. 3-methoxy-acetaminophen diffusion extracellular to periplasm, no gene assigned.
- 3-Hydroxy Carbamazepine Glucuronide [extracellular space] <-> 3-Hydroxy Carbamazepine Glucuronide [periplasm]. 3-Hydroxy Carbamazepine Glucuronide diffusion extracellular to periplasm, no gene assigned.
- 3-Hydroxy Carbamazepine Glucuronide [periplasm] + proton [periplasm] -> 3-Hydroxy Carbamazepine Glucuronide [cytosol] + proton [cytosol]. Glucuronate transport in via proton symport 3-Hydroxy Carbamazepine Glucuronide, periplasmatic, no gene assigned.
- 3-Hydroxycarbamazepine [cytosol] -> 3-Hydroxycarbamazepine [periplasm]. beta-glucuronidase reaction product export 3-Hydroxycarbamazepine, periplasmatic, no gene assigned.
- 3-Hydroxycarbamazepine [extracellular space] <-> 3-Hydroxycarbamazepine [periplasm]. 3-Hydroxycarbamazepine diffusion extracellular to periplasm, no gene assigned.
- 3-Hydroxydesloratadine Glucuronide [extracellular space] <-> 3-Hydroxydesloratadine Glucuronide [periplasm]. 3-Hydroxydesloratadine Glucuronide diffusion extracellular to periplasm, no gene assigned.
- 3-Hydroxydesloratadine Glucuronide [periplasm] + proton [periplasm] -> 3-Hydroxydesloratadine Glucuronide [cytosol] + proton [cytosol]. Glucuronate transport in via proton symport 3-Hydroxydesloratadine Glucuronide, periplasmatic, no gene assigned.
- 3-Hydroxydesloratadine [cytosol] -> 3-Hydroxydesloratadine [periplasm]. beta-glucuronidase reaction product export 3-Hydroxydesloratadine, periplasmatic, no gene assigned.
- 3-Hydroxydesloratadine [extracellular space] <-> 3-Hydroxydesloratadine [periplasm]. 3-Hydroxydesloratadine diffusion extracellular to periplasm, no gene assigned.
- 3-Hydroxy N-Desethylamiodarone Glucuronide (3-Hydroxy_MDEA_Glc) (M15) [extracellular space] <-> 3-Hydroxy N-Desethylamiodarone Glucuronide (3-Hydroxy_MDEA_Glc) (M15) [periplasm]. 3-Hydroxy N-Desethylamiodarone Glucuronide (3-Hydroxy_MDEA_Glc) (M15) diffusion extracellular to periplasm, no gene assigned.
- 3-Hydroxy N-Desethylamiodarone Glucuronide (3-Hydroxy_MDEA_Glc) (M15) [periplasm] + proton [periplasm] -> 3-Hydroxy N-Desethylamiodarone Glucuronide (3-Hydroxy_MDEA_Glc) (M15) [cytosol] + proton [cytosol]. Glucuronate transport in via proton symport 3-Hydroxy N-Desethylamiodarone Glucuronide (3-Hydroxy_MDEA_Glc) (M15), periplasmatic, no gene assigned.
- 3-Hydroxy N-Desethylamiodarone (3-Hydroxy_MDEA) (M8) [cytosol] -> 3-Hydroxy N-Desethylamiodarone (3-Hydroxy_MDEA) (M8) [periplasm]. beta-glucuronidase reaction product export 3-Hydroxy N-Desethylamiodarone (3-Hydroxy_MDEA) (M8), periplasmatic, no gene assigned.
- 3-Hydroxy N-Desethylamiodarone (3-Hydroxy_MDEA) (M8) [extracellular space] <-> 3-Hydroxy N-Desethylamiodarone (3-Hydroxy_MDEA) (M8) [periplasm]. 3-Hydroxy N-Desethylamiodarone (3-Hydroxy_MDEA) (M8) diffusion extracellular to periplasm, no gene assigned.
- 3-Hydroxymorphinan O-Glucuronide [extracellular space] <-> 3-Hydroxymorphinan O-Glucuronide [periplasm]. 3-Hydroxymorphinan O-Glucuronide diffusion extracellular to periplasm, no gene assigned.
- 3-Hydroxymorphinan O-Glucuronide [periplasm] + proton [periplasm] -> 3-Hydroxymorphinan O-Glucuronide [cytosol] + proton [cytosol]. Glucuronate transport in via proton symport 3-Hydroxymorphinan O-Glucuronide, periplasmatic, no gene assigned.
- 3-Hydroxymorphinan [cytosol] -> 3-Hydroxymorphinan [periplasm]. beta-glucuronidase reaction product export 3-Hydroxymorphinan, periplasmatic, no gene assigned.
- 3-Hydroxymorphinan [extracellular space] <-> 3-Hydroxymorphinan [periplasm]. 3-Hydroxymorphinan diffusion extracellular to periplasm, no gene assigned.
- 4-Aminobutanoate [extracellular space] <-> 4-Aminobutanoate [periplasm]. 4-Aminobutanoate diffusion extracellular to periplasm, no gene assigned.
- 4-Aminobutanoate [periplasm] + proton [periplasm] -> 4-Aminobutanoate [cytosol] + proton [cytosol]. 4-aminobutyrate reversible transport in via proton symport, irreversible, periplasmatic, no gene assigned.
- 4-Aminobutanoate [cytosol] + L-glutamate [periplasm] <-> 4-Aminobutanoate [periplasm] + L-glutamate [cytosol]. 4-aminobutyrate/glutamate antiport, periplasmatic, no gene assigned.
- 4-Aminobenzoate [extracellular space] <-> 4-Aminobenzoate [periplasm]. 4-Aminobenzoate diffusion extracellular to periplasm, no gene assigned.
- 4-Aminobenzoate [periplasm] + proton [periplasm] -> 4-Aminobenzoate [cytosol] + proton [cytosol]. 4-aminobenzoic acid transport via proton symport, periplasmatic, no gene assigned.
- 4-Dehydroxytempol 1-O-Glucuronide [extracellular space] <-> 4-Dehydroxytempol 1-O-Glucuronide [periplasm]. 4-Dehydroxytempol 1-O-Glucuronide diffusion extracellular to periplasm, no gene assigned.
- 4-Dehydroxytempol 1-O-Glucuronide [periplasm] + proton [periplasm] -> 4-Dehydroxytempol 1-O-Glucuronide [cytosol] + proton [cytosol]. Glucuronate transport in via proton symport 4-Dehydroxytempol 1-O-Glucuronide, periplasmatic, no gene assigned.
- 4-Dehydroxytempol [cytosol] -> 4-Dehydroxytempol [periplasm]. beta-glucuronidase reaction product export 4-Dehydroxytempol, periplasmatic, no gene assigned.
- 4-Dehydroxytempol [extracellular space] <-> 4-Dehydroxytempol [periplasm]. 4-Dehydroxytempol diffusion extracellular to periplasm, no gene assigned.
- 4-OH-midazolam-glucuronide [extracellular space] <-> 4-OH-midazolam-glucuronide [periplasm]. 4-OH-midazolam-glucuronide diffusion extracellular to periplasm, no gene assigned.
- 4-OH-midazolam-glucuronide [periplasm] + proton [periplasm] -> 4-OH-midazolam-glucuronide [cytosol] + proton [cytosol]. Glucuronate transport in via proton symport 4-OH-midazolam-glucuronide, periplasmatic, no gene assigned.
- (4-hydroxyphenyl)acetaldehyde [extracellular space] <-> (4-hydroxyphenyl)acetaldehyde [periplasm]. (4-hydroxyphenyl)acetaldehyde diffusion extracellular to periplasm, no gene assigned.
- (4-hydroxyphenyl)acetaldehyde [periplasm] + proton [periplasm] <-> (4-hydroxyphenyl)acetaldehyde [cytosol] + proton [cytosol]. (4-hydroxyphenyl)acetaldehyde transport in via proton symport reversible, periplasmatic, no gene assigned.
- 4-OH-midazolam [cytosol] -> 4-OH-midazolam [periplasm]. beta-glucuronidase reaction product export 4-OH-midazolam, periplasmatic, no gene assigned.
- 4-OH-midazolam [extracellular space] <-> 4-OH-midazolam [periplasm]. 4-OH-midazolam diffusion extracellular to periplasm, no gene assigned.
- 4-Hydroxydiclofenac Glucuronide [extracellular space] <-> 4-Hydroxydiclofenac Glucuronide [periplasm]. 4-Hydroxydiclofenac Glucuronide diffusion extracellular to periplasm, no gene assigned.
- 4-Hydroxydiclofenac Glucuronide [periplasm] + proton [periplasm] -> 4-Hydroxydiclofenac Glucuronide [cytosol] + proton [cytosol]. Glucuronate transport in via proton symport 4-Hydroxydiclofenac Glucuronide, periplasmatic, no gene assigned.
- 4-Hydroxydiclofenac [cytosol] -> 4-Hydroxydiclofenac [periplasm]. beta-glucuronidase reaction product export 4-Hydroxydiclofenac, periplasmatic, no gene assigned.
- 4-Hydroxydiclofenac [extracellular space] <-> 4-Hydroxydiclofenac [periplasm]. 4-Hydroxydiclofenac diffusion extracellular to periplasm, no gene assigned.
- 4-Hydroxybenzyl Ketoprofen Glucuronide [extracellular space] <-> 4-Hydroxybenzyl Ketoprofen Glucuronide [periplasm]. 4-Hydroxybenzyl Ketoprofen Glucuronide diffusion extracellular to periplasm, no gene assigned.
- 4-Hydroxybenzyl Ketoprofen Glucuronide [periplasm] + proton [periplasm] -> 4-Hydroxybenzyl Ketoprofen Glucuronide [cytosol] + proton [cytosol]. Glucuronate transport in via proton symport 4-Hydroxybenzyl Ketoprofen Glucuronide, periplasmatic, no gene assigned.
- 4-Hydroxybenzyl Ketoprofen [cytosol] -> 4-Hydroxybenzyl Ketoprofen [periplasm]. beta-glucuronidase reaction product export 4-Hydroxybenzyl Ketoprofen, periplasmatic, no gene assigned.
- 4-Hydroxybenzyl Ketoprofen [extracellular space] <-> 4-Hydroxybenzyl Ketoprofen [periplasm]. 4-Hydroxybenzyl Ketoprofen diffusion extracellular to periplasm, no gene assigned.
- 4-Hydroxy Levamisole Glucuronide [extracellular space] <-> 4-Hydroxy Levamisole Glucuronide [periplasm]. 4-Hydroxy Levamisole Glucuronide diffusion extracellular to periplasm, no gene assigned.
- 4-Hydroxy Levamisole Glucuronide [periplasm] + proton [periplasm] -> 4-Hydroxy Levamisole Glucuronide [cytosol] + proton [cytosol]. Glucuronate transport in via proton symport 4-Hydroxy Levamisole Glucuronide, periplasmatic, no gene assigned.
- 4-Hydroxy Levamisole (M1) [cytosol] -> 4-Hydroxy Levamisole (M1) [periplasm]. beta-glucuronidase reaction product export 4-Hydroxy Levamisole (M1), periplasmatic, no gene assigned.
- 4-Hydroxy Levamisole (M1) [extracellular space] <-> 4-Hydroxy Levamisole (M1) [periplasm]. 4-Hydroxy Levamisole (M1) diffusion extracellular to periplasm, no gene assigned.
- 4-Hydroxymethamphetamine Glucuronide [extracellular space] <-> 4-Hydroxymethamphetamine Glucuronide [periplasm]. 4-Hydroxymethamphetamine Glucuronide diffusion extracellular to periplasm, no gene assigned.
- 4-Hydroxymethamphetamine Glucuronide [periplasm] + proton [periplasm] -> 4-Hydroxymethamphetamine Glucuronide [cytosol] + proton [cytosol]. Glucuronate transport in via proton symport 4-Hydroxymethamphetamine Glucuronide, periplasmatic, no gene assigned.
- 4-Hydroxymethamphetamine [cytosol] -> 4-Hydroxymethamphetamine [periplasm]. beta-glucuronidase reaction product export 4-Hydroxymethamphetamine, periplasmatic, no gene assigned.
- 4-Hydroxymethamphetamine [extracellular space] <-> 4-Hydroxymethamphetamine [periplasm]. 4-Hydroxymethamphetamine diffusion extracellular to periplasm, no gene assigned.
- 4-Hydroxypropranolol Glucuronide [extracellular space] <-> 4-Hydroxypropranolol Glucuronide [periplasm]. 4-Hydroxypropranolol Glucuronide diffusion extracellular to periplasm, no gene assigned.
- 4-Hydroxypropranolol Glucuronide [periplasm] + proton [periplasm] -> 4-Hydroxypropranolol Glucuronide [cytosol] + proton [cytosol]. Glucuronate transport in via proton symport 4-Hydroxypropranolol Glucuronide, periplasmatic, no gene assigned.
- 4-Hydroxypropanolol [cytosol] -> 4-Hydroxypropanolol [periplasm]. beta-glucuronidase reaction product export 4-Hydroxypropanolol, periplasmatic, no gene assigned.
- 4-Hydroxypropanolol [extracellular space] <-> 4-Hydroxypropanolol [periplasm]. 4-Hydroxypropanolol diffusion extracellular to periplasm, no gene assigned.
- 4-Hydroxy Triazolam Glucuronide [extracellular space] <-> 4-Hydroxy Triazolam Glucuronide [periplasm]. 4-Hydroxy Triazolam Glucuronide diffusion extracellular to periplasm, no gene assigned.
- 4-Hydroxy Triazolam Glucuronide [periplasm] + proton [periplasm] -> 4-Hydroxy Triazolam Glucuronide [cytosol] + proton [cytosol]. Glucuronate transport in via proton symport 4-Hydroxy Triazolam Glucuronide, periplasmatic, no gene assigned.
- 4-Hydroxytriazolam [cytosol] -> 4-Hydroxytriazolam [periplasm]. beta-glucuronidase reaction product export 4-Hydroxytriazolam, periplasmatic, no gene assigned.
- 4-Hydroxytriazolam [extracellular space] <-> 4-Hydroxytriazolam [periplasm]. 4-Hydroxytriazolam diffusion extracellular to periplasm, no gene assigned.
- 4-Hydroxyvoriconazole Glucuronide [extracellular space] <-> 4-Hydroxyvoriconazole Glucuronide [periplasm]. 4-Hydroxyvoriconazole Glucuronide diffusion extracellular to periplasm, no gene assigned.
- 4-Hydroxyvoriconazole Glucuronide [periplasm] + proton [periplasm] -> 4-Hydroxyvoriconazole Glucuronide [cytosol] + proton [cytosol]. Glucuronate transport in via proton symport 4-Hydroxyvoriconazole Glucuronide, periplasmatic, no gene assigned.
- 4-Hydroxyvoriconazole [cytosol] -> 4-Hydroxyvoriconazole [periplasm]. beta-glucuronidase reaction product export 4-Hydroxyvoriconazole, periplasmatic, no gene assigned.
- 4-Hydroxyvoriconazole [extracellular space] <-> 4-Hydroxyvoriconazole [periplasm]. 4-Hydroxyvoriconazole diffusion extracellular to periplasm, no gene assigned.
- 5-Fluorouracil [extracellular space] <-> 5-Fluorouracil [periplasm]. 5-Fluorouracil diffusion extracellular to periplasm, no gene assigned.
- 5-Fluorouracil [periplasm] <-> 5-Fluorouracil [cytosol]. 5-Fluorouracil transport via Faciliated Diffusion, periplasmatic, no gene assigned.
- 5-Methyltetrahydrofolate [extracellular space] <-> 5-Methyltetrahydrofolate [periplasm]. 5-Methyltetrahydrofolate diffusion extracellular to periplasm, no gene assigned.
- 5-hydroxy-fluvastatin-glucuronide [extracellular space] <-> 5-hydroxy-fluvastatin-glucuronide [periplasm]. 5-hydroxy-fluvastatin-glucuronide diffusion extracellular to periplasm, no gene assigned.
- 5-hydroxy-fluvastatin-glucuronide [periplasm] + proton [periplasm] -> 5-hydroxy-fluvastatin-glucuronide [cytosol] + proton [cytosol]. Glucuronate transport in via proton symport 5-hydroxy-fluvastatin-glucuronide, periplasmatic, no gene assigned.
- 5-hydroxy-fluvastatin [cytosol] -> 5-hydroxy-fluvastatin [periplasm]. beta-glucuronidase reaction product export 5-hydroxy-fluvastatin, periplasmatic, no gene assigned.
- 5-hydroxy-fluvastatin [extracellular space] <-> 5-hydroxy-fluvastatin [periplasm]. 5-hydroxy-fluvastatin diffusion extracellular to periplasm, no gene assigned.
- 5-Hydroxy-Sulfapyridine-O-Glucuronide [extracellular space] <-> 5-Hydroxy-Sulfapyridine-O-Glucuronide [periplasm]. 5-Hydroxy-Sulfapyridine-O-Glucuronide diffusion extracellular to periplasm, no gene assigned.
- 5-Hydroxy-Sulfapyridine-O-Glucuronide [periplasm] + proton [periplasm] -> 5-Hydroxy-Sulfapyridine-O-Glucuronide [cytosol] + proton [cytosol]. Glucuronate transport in via proton symport 5-Hydroxy-Sulfapyridine-O-Glucuronide, periplasmatic, no gene assigned.
- 5-Hydroxy-Sulfapyridine [cytosol] -> 5-Hydroxy-Sulfapyridine [periplasm]. beta-glucuronidase reaction product export 5-Hydroxy-Sulfapyridine, periplasmatic, no gene assigned.
- 5-Hydroxy-Sulfapyridine [extracellular space] <-> 5-Hydroxy-Sulfapyridine [periplasm]. 5-Hydroxy-Sulfapyridine diffusion extracellular to periplasm, no gene assigned.
- 6-beta-OH-gliclazide-glucuronide [extracellular space] <-> 6-beta-OH-gliclazide-glucuronide [periplasm]. 6-beta-OH-gliclazide-glucuronide diffusion extracellular to periplasm, no gene assigned.
- 6-beta-OH-gliclazide-glucuronide [periplasm] + proton [periplasm] -> 6-beta-OH-gliclazide-glucuronide [cytosol] + proton [cytosol]. Glucuronate transport in via proton symport 6-beta-OH-gliclazide-glucuronide, periplasmatic, no gene assigned.
- 6-beta-OH-gliclazide [cytosol] -> 6-beta-OH-gliclazide [periplasm]. beta-glucuronidase reaction product export 6-beta-OH-gliclazide, periplasmatic, no gene assigned.
- 6-beta-OH-gliclazide [extracellular space] <-> 6-beta-OH-gliclazide [periplasm]. 6-beta-OH-gliclazide diffusion extracellular to periplasm, no gene assigned.
- 6-hydroxy-fluvastatin-glucuronide [extracellular space] <-> 6-hydroxy-fluvastatin-glucuronide [periplasm]. 6-hydroxy-fluvastatin-glucuronide diffusion extracellular to periplasm, no gene assigned.
- 6-hydroxy-fluvastatin-glucuronide [periplasm] + proton [periplasm] -> 6-hydroxy-fluvastatin-glucuronide [cytosol] + proton [cytosol]. Glucuronate transport in via proton symport 6-hydroxy-fluvastatin-glucuronide, periplasmatic, no gene assigned.
- 6-hydroxy-fluvastatin [cytosol] -> 6-hydroxy-fluvastatin [periplasm]. beta-glucuronidase reaction product export 6-hydroxy-fluvastatin, periplasmatic, no gene assigned.
- 6-hydroxy-fluvastatin [extracellular space] <-> 6-hydroxy-fluvastatin [periplasm]. 6-hydroxy-fluvastatin diffusion extracellular to periplasm, no gene assigned.
- 7-Aminoclonazepam [extracellular space] <-> 7-Aminoclonazepam [periplasm]. 7-Aminoclonazepam diffusion extracellular to periplasm, no gene assigned.
- 7-beta-OH-gliclazide-glucuronide [extracellular space] <-> 7-beta-OH-gliclazide-glucuronide [periplasm]. 7-beta-OH-gliclazide-glucuronide diffusion extracellular to periplasm, no gene assigned.
- 7-beta-OH-gliclazide-glucuronide [periplasm] + proton [periplasm] -> 7-beta-OH-gliclazide-glucuronide [cytosol] + proton [cytosol]. Glucuronate transport in via proton symport (in),7-beta-OH-gliclazide-glucuronide, periplasmatic, no gene assigned.
- 7-beta-OH-gliclazide [cytosol] -> 7-beta-OH-gliclazide [periplasm]. beta-glucuronidase reaction product export,7-beta-OH-gliclazide, periplasmatic, no gene assigned.
- 7-beta-OH-gliclazide [extracellular space] <-> 7-beta-OH-gliclazide [periplasm]. 7-beta-OH-gliclazide diffusion extracellular to periplasm, no gene assigned.
- 7-Dehydrochenodeoxycholate [extracellular space] <-> 7-Dehydrochenodeoxycholate [periplasm]. 7-Dehydrochenodeoxycholate diffusion extracellular to periplasm, no gene assigned.
- 3alpha,12alpha-Dihydroxy-7-oxo-5beta-cholanate [extracellular space] <-> 3alpha,12alpha-Dihydroxy-7-oxo-5beta-cholanate [periplasm]. 3alpha,12alpha-Dihydroxy-7-oxo-5beta-cholanate diffusion extracellular to periplasm, no gene assigned.
- 3alpha,12alpha-Dihydroxy-7-oxo-5beta-cholanate [periplasm] + proton [periplasm] <-> 3alpha,12alpha-Dihydroxy-7-oxo-5beta-cholanate [cytosol] + proton [cytosol]. Bile acid transport, 7-Dehydrocholate, periplasmatic, no gene assigned.
- 7-hydroxy-Efavirenz Glucuronide [extracellular space] <-> 7-hydroxy-Efavirenz Glucuronide [periplasm]. 7-hydroxy-Efavirenz Glucuronide diffusion extracellular to periplasm, no gene assigned.
- 7-hydroxy-Efavirenz Glucuronide [periplasm] + proton [periplasm] -> 7-hydroxy-Efavirenz Glucuronide [cytosol] + proton [cytosol]. Glucuronate transport in via proton symport 7-hydroxy-Efavirenz Glucuronide, periplasmatic, no gene assigned.
- 7-hydroxy-Efavirenz [cytosol] -> 7-hydroxy-Efavirenz [periplasm]. beta-glucuronidase reaction product export 7-hydroxy-Efavirenz, periplasmatic, no gene assigned.
- 7-hydroxy-Efavirenz [extracellular space] <-> 7-hydroxy-Efavirenz [periplasm]. 7-hydroxy-Efavirenz diffusion extracellular to periplasm, no gene assigned.
- 8,14-Dihydroxyefavirenz Glucuronide [extracellular space] <-> 8,14-Dihydroxyefavirenz Glucuronide [periplasm]. 8,14-Dihydroxyefavirenz Glucuronide diffusion extracellular to periplasm, no gene assigned.
- 8,14-Dihydroxyefavirenz Glucuronide [periplasm] + proton [periplasm] -> 8,14-Dihydroxyefavirenz Glucuronide [cytosol] + proton [cytosol]. Glucuronate transport in via proton symport 8 14-Dihydroxyefavirenz Glucuronide, periplasmatic, no gene assigned.
- 8,14-Dihydroxyefavirenz [cytosol] -> 8,14-Dihydroxyefavirenz [periplasm]. beta-glucuronidase reaction product export 8 14-Dihydroxyefavirenz, periplasmatic, no gene assigned.
- 8,14-Dihydroxyefavirenz [extracellular space] <-> 8,14-Dihydroxyefavirenz [periplasm]. 8,14-Dihydroxyefavirenz diffusion extracellular to periplasm, no gene assigned.
- 8-hydroxy-Efavirenz Glucuronide [extracellular space] <-> 8-hydroxy-Efavirenz Glucuronide [periplasm]. 8-hydroxy-Efavirenz Glucuronide diffusion extracellular to periplasm, no gene assigned.
- 8-hydroxy-Efavirenz Glucuronide [periplasm] + proton [periplasm] -> 8-hydroxy-Efavirenz Glucuronide [cytosol] + proton [cytosol]. Glucuronate transport in via proton symport 8-hydroxy-Efavirenz Glucuronide, periplasmatic, no gene assigned.
- 8-hydroxy-Efavirenz [cytosol] -> 8-hydroxy-Efavirenz [periplasm]. beta-glucuronidase reaction product export 8-hydroxy-Efavirenz, periplasmatic, no gene assigned.
- 8-hydroxy-Efavirenz [extracellular space] <-> 8-hydroxy-Efavirenz [periplasm]. 8-hydroxy-Efavirenz diffusion extracellular to periplasm, no gene assigned.
- Acetaldehyde [extracellular space] <-> Acetaldehyde [periplasm]. acetaldehyde diffusion extracellular to periplasm, no gene assigned.
- Acetaldehyde [periplasm] <-> Acetaldehyde [cytosol]. Acetaldehyde Reversible Transport, periplasmatic, no gene assigned.
- N-acetyl-D-glucosamine [extracellular space] <-> N-acetyl-D-glucosamine [periplasm]. N-acetyl-D-glucosamine diffusion extracellular to periplasm, no gene assigned.
- N-acetyl-D-glucosamine [periplasm] + Phosphoenolpyruvate [cytosol] -> N-acetyl-D-glucosamine 6-phosphate(2-) [cytosol] + Pyruvate [cytosol]. N-Acetyl-D-glucosamine transport via PEP:Pyr PTS, periplasmatic, no gene assigned.
- Acetaminophen glucuronide [extracellular space] <-> Acetaminophen glucuronide [periplasm]. Acetaminophen glucuronide diffusion extracellular to periplasm, no gene assigned.
- Acetaminophen glucuronide [periplasm] + proton [periplasm] -> Acetaminophen glucuronide [cytosol] + proton [cytosol]. Glucuronate transport in via proton symport Acetaminophen glucuronide, periplasmatic, no gene assigned.
- Acetaminophen Glucuronide [extracellular space] <-> Acetaminophen Glucuronide [periplasm]. Acetaminophen Glucuronide diffusion extracellular to periplasm, no gene assigned.
- Acetaminophen Glucuronide [periplasm] + proton [periplasm] -> Acetaminophen Glucuronide [cytosol] + proton [cytosol]. Glucuronate transport in via proton symport Acetaminophen Glucuronide, periplasmatic, no gene assigned.
- acetaminophen/ paracetamol [cytosol] -> acetaminophen/ paracetamol [periplasm]. beta-glucuronidase reaction product export Acetaminophen, periplasmatic, no gene assigned.
- acetaminophen/ paracetamol [extracellular space] <-> acetaminophen/ paracetamol [periplasm]. acetaminophen/ paracetamol diffusion extracellular to periplasm, no gene assigned.
- Acetyl 4-Aminobenzoylglycine Glucuronide [extracellular space] <-> Acetyl 4-Aminobenzoylglycine Glucuronide [periplasm]. Acetyl 4-Aminobenzoylglycine Glucuronide diffusion extracellular to periplasm, no gene assigned.
- Acetyl 4-Aminobenzoylglycine Glucuronide [periplasm] + proton [periplasm] -> Acetyl 4-Aminobenzoylglycine Glucuronide [cytosol] + proton [cytosol]. Glucuronate transport in via proton symport Acetyl 4-Aminobenzoylglycine Glucuronide, periplasmatic, no gene assigned.
- Acetyl 4-Aminobenzoylglycine [cytosol] -> Acetyl 4-Aminobenzoylglycine [periplasm]. beta-glucuronidase reaction product export Acetyl 4-Aminobenzoylglycine, periplasmatic, no gene assigned.
- Acetyl 4-Aminobenzoylglycine [extracellular space] <-> Acetyl 4-Aminobenzoylglycine [periplasm]. Acetyl 4-Aminobenzoylglycine diffusion extracellular to periplasm, no gene assigned.
- Acetate [extracellular space] <-> Acetate [periplasm]. acetate diffusion extracellular to periplasm, no gene assigned.
- Acetate [periplasm] <-> Acetate [cytosol]. acetate transporter, periplasmatic, no gene assigned.
- Adenosine [extracellular space] <-> Adenosine [periplasm]. Adenosine diffusion extracellular to periplasm, no gene assigned.
- Adenosine [periplasm] + proton [periplasm] <-> Adenosine [cytosol] + proton [cytosol]. Adenosine Transport Cnt3, periplasmatic, no gene assigned.
- Adenosylcobalamin [extracellular space] <-> Adenosylcobalamin [periplasm]. Adenosylcobalamin diffusion extracellular to periplasm, no gene assigned.
- Adenosylcobalamin [periplasm] + ATP [cytosol] + Water [cytosol] -> Adenosylcobalamin [cytosol] + ADP [cytosol] + proton [cytosol] + hydrogenphosphate [cytosol]. Adenosylcobalamin transport via ABC system, periplasmatic, no gene assigned.
- Adenosylcobalamin [cytosol] -> Adenosylcobalamin [periplasm]. Release of B12 by SIMPle Diffusion, periplasmatic, no gene assigned.
- 2-Oxoglutarate [extracellular space] <-> 2-Oxoglutarate [periplasm]. 2-Oxoglutarate diffusion extracellular to periplasm, no gene assigned.
- 2-Oxoglutarate [periplasm] + proton [periplasm] <-> 2-Oxoglutarate [cytosol] + proton [cytosol]. 2-oxoglutarate reversible transport via symport, periplasmatic, no gene assigned.
- L-alanyl-L-aspartate [extracellular space] <-> L-alanyl-L-aspartate [periplasm]. L-alanyl-L-aspartate diffusion extracellular to periplasm, no gene assigned.
- L-alanyl-L-aspartate [periplasm] + ATP [cytosol] + Water [cytosol] -> ADP [cytosol] + L-alanyl-L-aspartate [cytosol] + proton [cytosol] + hydrogenphosphate [cytosol]. L-alanyl-L-aspartate transport via ABC system, periplasmatic, no gene assigned.
- L-alanyl-L-glutamine [extracellular space] <-> L-alanyl-L-glutamine [periplasm]. L-alanyl-L-glutamine diffusion extracellular to periplasm, no gene assigned.
- L-alanyl-L-glutamine [periplasm] + ATP [cytosol] + Water [cytosol] -> ADP [cytosol] + L-alanyl-L-glutamine [cytosol] + proton [cytosol] + hydrogenphosphate [cytosol]. L-alanyl-L-glutamine transport via ABC system, periplasmatic, no gene assigned.